Inositol phosphate metabolism in Saccharomyces cerevisiae S288C
Subsystem of Model Exported from COBRA Toolbox (hongzhonglu/yeast_GEM_multi_omics_analysis), a genome-scale metabolic model of Saccharomyces cerevisiae S288C. It holds 96 reactions and 13 genes.

- 4-diphospho-1D-myo-inositol pentakisphosphate + H2O => H+ + myo-inositol hexakisphosphate + phosphate in the cytoplasm. 4PP-IP5 depyrophosphorylation to IP6, encoded by VIP1 or DDP1. model.S(601,56) curated (PR #222) | rxnDirection curated (PR #227)
- 5-diphospho-1D-myo-inositol pentakisphosphate + H2O => H+ + myo-inositol hexakisphosphate + phosphate in the cytoplasm. 5-diphosphoinositol-1,2,3,4,6-pentakisphosphate diphosphohydrolase, encoded by DDP1. model.S(601,65) curated (PR #222)
- 6-diphospho-1D-myo-inositol pentakisphosphate + H2O => H+ + myo-inositol hexakisphosphate + phosphate in the cytoplasm. 6PP-IP5 depyrophosphorylation to IP6, encoded by VIP1 or DDP1. model.S(601,75) curated (PR #222) | rxnDirection curated (PR #227)
- 5,6-bis(diphospho)-1D-myo-inositol tetrakisphosphate + 3 H2O => 3 H+ + myo-inositol 1,3,4,5,6-pentakisphosphate + 3 phosphate in the cytoplasm. diphosphoinositol-1,3,4,6-tetrakisphosphate diphosphohydrolase, encoded by DDP1. model.S(601,314) curated (PR #222)
- D-glucose 6-phosphate => 1D-myo-inositol 1-phosphate in the cytoplasm. myo-inositol-1-phosphate synthase, encoded by INO1.
- 1D-myo-inositol 1-phosphate + H2O => myo-inositol + phosphate in the cytoplasm. myo-inositol 1-phosphatase, encoded by INM2 or INM1.
- CDP-diacylglycerol (1-16:0, 2-16:1) + myo-inositol => 2 H+ + CMP + 1-phosphatidyl-1D-myo-inositol (1-16:0, 2-16:1) in the cytoplasm. PI synthase (1-16:0, 2-16:1), ER membrane, encoded by PIS1. model.S(1281,1146) curated (PR #222)
- CDP-diacylglycerol (1-16:1, 2-16:1) + myo-inositol => 2 H+ + CMP + 1-phosphatidyl-1D-myo-inositol (1-16:1, 2-16:1) in the cytoplasm. PI synthase (1-16:1, 2-16:1), ER membrane, encoded by PIS1. model.S(1281,1147) curated (PR #222)
- CDP-diacylglycerol (1-18:0, 2-16:1) + myo-inositol => 2 H+ + CMP + 1-phosphatidyl-1D-myo-inositol (1-18:0, 2-16:1) in the cytoplasm. PI synthase (1-18:0, 2-16:1), ER membrane, encoded by PIS1. model.S(1281,1148) curated (PR #222)
- CDP-diacylglycerol (1-18:1, 2-16:1) + myo-inositol => 2 H+ + CMP + 1-phosphatidyl-1D-myo-inositol (1-18:1, 2-16:1) in the cytoplasm. PI synthase (1-18:1, 2-16:1), ER membrane, encoded by PIS1. model.S(1281,1149) curated (PR #222)
- CDP-diacylglycerol (1-16:0, 2-18:1) + myo-inositol => 2 H+ + CMP + 1-phosphatidyl-1D-myo-inositol (1-16:0, 2-18:1) in the cytoplasm. PI synthase (1-16:0, 2-18:1), ER membrane, encoded by PIS1. model.S(1281,1150) curated (PR #222)
- CDP-diacylglycerol (1-16:1, 2-18:1) + myo-inositol => 2 H+ + CMP + 1-phosphatidyl-1D-myo-inositol (1-16:1, 2-18:1) in the cytoplasm. PI synthase (1-16:1, 2-18:1), ER membrane, encoded by PIS1. model.S(1281,1151) curated (PR #222)
- CDP-diacylglycerol (1-18:0, 2-18:1) + myo-inositol => 2 H+ + CMP + 1-phosphatidyl-1D-myo-inositol (1-18:0, 2-18:1) in the cytoplasm. PI synthase (1-18:0, 2-18:1), ER membrane, encoded by PIS1. model.S(1281,1152) curated (PR #222)
- CDP-diacylglycerol (1-18:1, 2-18:1) + myo-inositol => 2 H+ + CMP + 1-phosphatidyl-1D-myo-inositol (1-18:1, 2-18:1) in the cytoplasm. PI synthase (1-18:1, 2-18:1), ER membrane, encoded by PIS1. model.S(1281,1153) curated (PR #222)
- H+ + 1-phosphatidyl-1D-myo-inositol (1-16:0, 2-16:1) + ATP => ADP + 1-phosphatidyl-1D-myo-inositol 4-phosphate (1-16:0, 2-16:1) in the cytoplasm. phosphatidylinositol 4-kinase (1-16:0, 2-16:1), Golgi membrane, encoded by FRQ1 and PIK1. model.S(1640,1520) curated (PR #222)
- H+ + ATP + 1-phosphatidyl-1D-myo-inositol (1-16:1, 2-16:1) => ADP + 1-phosphatidyl-1D-myo-inositol 4-phosphate (1-16:1, 2-16:1) in the cytoplasm. phosphatidylinositol 4-kinase (1-16:1, 2-16:1), Golgi membrane, encoded by FRQ1 and PIK1. model.S(1640,1521) curated (PR #222)
- H+ + ATP + 1-phosphatidyl-1D-myo-inositol (1-18:0, 2-16:1) => ADP + 1-phosphatidyl-1D-myo-inositol 4-phosphate (1-18:0, 2-16:1) in the cytoplasm. phosphatidylinositol 4-kinase (1-18:0, 2-16:1), Golgi membrane, encoded by FRQ1 and PIK1. model.S(1640,1522) curated (PR #222)
- H+ + ATP + 1-phosphatidyl-1D-myo-inositol (1-18:1, 2-16:1) => ADP + 1-phosphatidyl-1D-myo-inositol 4-phosphate (1-18:1, 2-16:1) in the cytoplasm. phosphatidylinositol 4-kinase (1-18:1, 2-16:1), Golgi membrane, encoded by FRQ1 and PIK1. model.S(1640,1523) curated (PR #222)
- H+ + ATP + 1-phosphatidyl-1D-myo-inositol (1-16:0, 2-18:1) => ADP + 1-phosphatidyl-1D-myo-inositol 4-phosphate (1-16:0, 2-18:1) in the cytoplasm. phosphatidylinositol 4-kinase (1-16:0, 2-18:1), Golgi membrane, encoded by FRQ1 and PIK1. model.S(1640,1524) curated (PR #222)
- H+ + ATP + 1-phosphatidyl-1D-myo-inositol (1-16:1, 2-18:1) => ADP + 1-phosphatidyl-1D-myo-inositol 4-phosphate (1-16:1, 2-18:1) in the cytoplasm. phosphatidylinositol 4-kinase (1-16:1, 2-18:1), Golgi membrane, encoded by FRQ1 and PIK1. model.S(1640,1525) curated (PR #222)
- H+ + ATP + 1-phosphatidyl-1D-myo-inositol (1-18:0, 2-18:1) => ADP + 1-phosphatidyl-1D-myo-inositol 4-phosphate (1-18:0, 2-18:1) in the cytoplasm. phosphatidylinositol 4-kinase (1-18:0, 2-18:1), Golgi membrane, encoded by FRQ1 and PIK1. model.S(1640,1526) curated (PR #222)
- H+ + ATP + 1-phosphatidyl-1D-myo-inositol (1-18:1, 2-18:1) => ADP + 1-phosphatidyl-1D-myo-inositol 4-phosphate (1-18:1, 2-18:1) in the cytoplasm. phosphatidylinositol 4-kinase (1-18:1, 2-18:1), Golgi membrane, encoded by FRQ1 and PIK1. model.S(1640,1527) curated (PR #222)
- ATP + H+ + 1-phosphatidyl-1D-myo-inositol (1-16:0, 2-16:1) => ADP + 1-phosphatidyl-1D-myo-inositol 4-phosphate (1-16:0, 2-16:1) in the cytoplasm. phosphatidylinositol 4-kinase (1-16:0, 2-16:1), nucleus, encoded by PIK1. model.S(607,1528) curated (PR #222)
- ATP + H+ + 1-phosphatidyl-1D-myo-inositol 4-phosphate (1-16:0, 2-16:1) => ADP + 1-phosphatidyl-1D-myo-inositol 4,5-bisphosphate (1-16:0, 2-16:1) in the cytoplasm. PI 4-P 5-kinase (1-16:0, 2-16:1), nucleus, encoded by MSS4. model.S(607,1544) curated (PR #222)
- ATP + H+ + 1-phosphatidyl-1D-myo-inositol (1-16:1, 2-16:1) => ADP + 1-phosphatidyl-1D-myo-inositol 4-phosphate (1-16:1, 2-16:1) in the cytoplasm. phosphatidylinositol 4-kinase (1-16:1, 2-16:1), nucleus, encoded by PIK1. model.S(607,1529) curated (PR #222)
- ATP + H+ + 1-phosphatidyl-1D-myo-inositol (1-18:0, 2-16:1) => ADP + 1-phosphatidyl-1D-myo-inositol 4-phosphate (1-18:0, 2-16:1) in the cytoplasm. phosphatidylinositol 4-kinase (1-18:0, 2-16:1), nucleus, encoded by PIK1. model.S(607,1530) curated (PR #222)
- ATP + H+ + 1-phosphatidyl-1D-myo-inositol (1-18:1, 2-16:1) => ADP + 1-phosphatidyl-1D-myo-inositol 4-phosphate (1-18:1, 2-16:1) in the cytoplasm. phosphatidylinositol 4-kinase (1-18:1, 2-16:1), nucleus, encoded by PIK1. model.S(607,1531) curated (PR #222)
- ATP + H+ + 1-phosphatidyl-1D-myo-inositol (1-16:0, 2-18:1) => ADP + 1-phosphatidyl-1D-myo-inositol 4-phosphate (1-16:0, 2-18:1) in the cytoplasm. phosphatidylinositol 4-kinase (1-16:0, 2-18:1), nucleus, encoded by PIK1. model.S(607,1532) curated (PR #222)
- ATP + H+ + 1-phosphatidyl-1D-myo-inositol (1-16:1, 2-18:1) => ADP + 1-phosphatidyl-1D-myo-inositol 4-phosphate (1-16:1, 2-18:1) in the cytoplasm. phosphatidylinositol 4-kinase (1-16:1, 2-18:1), nucleus, encoded by PIK1. model.S(607,1533) curated (PR #222)
- ATP + H+ + 1-phosphatidyl-1D-myo-inositol (1-18:0, 2-18:1) => ADP + 1-phosphatidyl-1D-myo-inositol 4-phosphate (1-18:0, 2-18:1) in the cytoplasm. phosphatidylinositol 4-kinase (1-18:0, 2-18:1), nucleus, encoded by PIK1. model.S(607,1534) curated (PR #222)
- ATP + H+ + 1-phosphatidyl-1D-myo-inositol (1-18:1, 2-18:1) => ADP + 1-phosphatidyl-1D-myo-inositol 4-phosphate (1-18:1, 2-18:1) in the cytoplasm. phosphatidylinositol 4-kinase (1-18:1, 2-18:1), nucleus, encoded by PIK1. model.S(607,1535) curated (PR #222)
- H2O + 1-phosphatidyl-1D-myo-inositol 3,5-bisphosphate (1-16:0, 2-16:1) => 2 H+ + 1-phosphatidyl-1D-myo-inositol 3-phosphate (1-16:0, 2-16:1) + phosphate in the cytoplasm. PI 3,5-P2 phosphatase (1-16:0, 2-16:1), cell envelope, encoded by INP52 or INP53. model.S(600,1850) curated (PR #222)
- H2O + 1-phosphatidyl-1D-myo-inositol 3-phosphate (1-16:0, 2-16:1) => 2 H+ + 1-phosphatidyl-1D-myo-inositol (1-16:0, 2-16:1) + phosphate in the cytoplasm. PI 3-P phosphatase (1-16:0, 2-16:1), cell envelope, encoded by INP52 or INP53. model.S(600,1786) curated (PR #222)
- H2O + 1-phosphatidyl-1D-myo-inositol 3,5-bisphosphate (1-16:1, 2-16:1) => 2 H+ + phosphate + 1-phosphatidyl-1D-myo-inositol 3-phosphate (1-16:1, 2-16:1) in the cytoplasm. PI 3,5-P2 phosphatase (1-16:1, 2-16:1), cell envelope, encoded by INP52 or INP53. model.S(600,1851) curated (PR #222)
- H2O + 1-phosphatidyl-1D-myo-inositol 3-phosphate (1-16:1, 2-16:1) => 2 H+ + 1-phosphatidyl-1D-myo-inositol (1-16:1, 2-16:1) + phosphate in the cytoplasm. PI 3-P phosphatase (1-16:1, 2-16:1), cell envelope, encoded by INP52 or INP53. model.S(600,1787) curated (PR #222)
- H2O + 1-phosphatidyl-1D-myo-inositol 3,5-bisphosphate (1-18:0, 2-16:1) => 2 H+ + phosphate + 1-phosphatidyl-1D-myo-inositol 3-phosphate (1-18:0, 2-16:1) in the cytoplasm. PI 3,5-P2 phosphatase (1-18:0, 2-16:1), cell envelope, encoded by INP52 or INP53. model.S(600,1852) curated (PR #222)
- H2O + 1-phosphatidyl-1D-myo-inositol 3-phosphate (1-18:0, 2-16:1) => 2 H+ + 1-phosphatidyl-1D-myo-inositol (1-18:0, 2-16:1) + phosphate in the cytoplasm. PI 3-P phosphatase (1-18:0, 2-16:1), cell envelope, encoded by INP52 or INP53. model.S(600,1788) curated (PR #222)
- H2O + 1-phosphatidyl-1D-myo-inositol 3,5-bisphosphate (1-18:1, 2-16:1) => 2 H+ + phosphate + 1-phosphatidyl-1D-myo-inositol 3-phosphate (1-18:1, 2-16:1) in the cytoplasm. PI 3,5-P2 phosphatase (1-18:1, 2-16:1), cell envelope, encoded by INP52 or INP53. model.S(600,1853) curated (PR #222)
- H2O + 1-phosphatidyl-1D-myo-inositol 3-phosphate (1-18:1, 2-16:1) => 2 H+ + 1-phosphatidyl-1D-myo-inositol (1-18:1, 2-16:1) + phosphate in the cytoplasm. PI 3-P phosphatase (1-18:1, 2-16:1), cell envelope, encoded by INP52 or INP53. model.S(600,1789) curated (PR #222)
- H2O + 1-phosphatidyl-1D-myo-inositol 3,5-bisphosphate (1-16:0, 2-18:1) => 2 H+ + phosphate + 1-phosphatidyl-1D-myo-inositol 3-phosphate (1-16:0, 2-18:1) in the cytoplasm. PI 3,5-P2 phosphatase (1-16:0, 2-18:1), cell envelope, encoded by INP52 or INP53. model.S(600,1854) curated (PR #222)
- H2O + 1-phosphatidyl-1D-myo-inositol 3-phosphate (1-16:0, 2-18:1) => 2 H+ + 1-phosphatidyl-1D-myo-inositol (1-16:0, 2-18:1) + phosphate in the cytoplasm. PI 3-P phosphatase (1-16:0, 2-18:1), cell envelope, encoded by INP52 or INP53. model.S(600,1790) curated (PR #222)
- H2O + 1-phosphatidyl-1D-myo-inositol 3,5-bisphosphate (1-16:1, 2-18:1) => 2 H+ + phosphate + 1-phosphatidyl-1D-myo-inositol 3-phosphate (1-16:1, 2-18:1) in the cytoplasm. PI 3,5-P2 phosphatase (1-16:1, 2-18:1), cell envelope, encoded by INP52 or INP53. model.S(600,1855) curated (PR #222)
- H2O + 1-phosphatidyl-1D-myo-inositol 3-phosphate (1-16:1, 2-18:1) => 2 H+ + 1-phosphatidyl-1D-myo-inositol (1-16:1, 2-18:1) + phosphate in the cytoplasm. PI 3-P phosphatase (1-16:1, 2-18:1), cell envelope, encoded by INP52 or INP53. model.S(600,1791) curated (PR #222)
- H2O + 1-phosphatidyl-1D-myo-inositol 3,5-bisphosphate (1-18:0, 2-18:1) => 2 H+ + phosphate + 1-phosphatidyl-1D-myo-inositol 3-phosphate (1-18:0, 2-18:1) in the cytoplasm. PI 3,5-P2 phosphatase (1-18:0, 2-18:1), cell envelope, encoded by INP52 or INP53. model.S(600,1856) curated (PR #222)
- H2O + 1-phosphatidyl-1D-myo-inositol 3-phosphate (1-18:0, 2-18:1) => 2 H+ + 1-phosphatidyl-1D-myo-inositol (1-18:0, 2-18:1) + phosphate in the cytoplasm. PI 3-P phosphatase (1-18:0, 2-18:1), cell envelope, encoded by INP52 or INP53. model.S(600,1792) curated (PR #222)
- H2O + 1-phosphatidyl-1D-myo-inositol 3,5-bisphosphate (1-18:1, 2-18:1) => 2 H+ + phosphate + 1-phosphatidyl-1D-myo-inositol 3-phosphate (1-18:1, 2-18:1) in the cytoplasm. PI 3,5-P2 phosphatase (1-18:1, 2-18:1), cell envelope, encoded by INP52 or INP53. model.S(600,1857) curated (PR #222)
- H2O + 1-phosphatidyl-1D-myo-inositol 3-phosphate (1-18:1, 2-18:1) => 2 H+ + 1-phosphatidyl-1D-myo-inositol (1-18:1, 2-18:1) + phosphate in the cytoplasm. PI 3-P phosphatase (1-18:1, 2-18:1), cell envelope, encoded by INP52 or INP53. model.S(600,1793) curated (PR #222)
- H2O + 1-phosphatidyl-1D-myo-inositol 3,5-bisphosphate (1-16:0, 2-16:1) => 2 H+ + phosphate + 1-phosphatidyl-1D-myo-inositol 3-phosphate (1-16:0, 2-16:1) in the cytoplasm. PI 3,5-P2 phosphatase (1-16:0, 2-16:1), cytoplasm, encoded by INP52 or INP53. model.S(601,1858) curated (PR #222)
- H2O + 1-phosphatidyl-1D-myo-inositol 3-phosphate (1-16:0, 2-16:1) => 2 H+ + phosphate + 1-phosphatidyl-1D-myo-inositol (1-16:0, 2-16:1) in the cytoplasm. PI 3-P phosphatase (1-16:0, 2-16:1), cytoplasm, encoded by YMR1 or INP52 or INP53. model.S(601,1794) curated (PR #222)
- H2O + 1-phosphatidyl-1D-myo-inositol 3,5-bisphosphate (1-16:1, 2-16:1) => 2 H+ + phosphate + 1-phosphatidyl-1D-myo-inositol 3-phosphate (1-16:1, 2-16:1) in the cytoplasm. PI 3,5-P2 phosphatase (1-16:1, 2-16:1), cytoplasm, encoded by INP52 or INP53. model.S(601,1859) curated (PR #222)
- H2O + 1-phosphatidyl-1D-myo-inositol 3-phosphate (1-16:1, 2-16:1) => 2 H+ + phosphate + 1-phosphatidyl-1D-myo-inositol (1-16:1, 2-16:1) in the cytoplasm. PI 3-P phosphatase (1-16:1, 2-16:1), cytoplasm, encoded by YMR1 or INP52 or INP53. model.S(601,1795) curated (PR #222)
- H2O + 1-phosphatidyl-1D-myo-inositol 3,5-bisphosphate (1-18:0, 2-16:1) => 2 H+ + phosphate + 1-phosphatidyl-1D-myo-inositol 3-phosphate (1-18:0, 2-16:1) in the cytoplasm. PI 3,5-P2 phosphatase (1-18:0, 2-16:1), cytoplasm, encoded by INP52 or INP53. model.S(601,1860) curated (PR #222)
- H2O + 1-phosphatidyl-1D-myo-inositol 3-phosphate (1-18:0, 2-16:1) => 2 H+ + phosphate + 1-phosphatidyl-1D-myo-inositol (1-18:0, 2-16:1) in the cytoplasm. PI 3-P phosphatase (1-18:0, 2-16:1), cytoplasm, encoded by YMR1 or INP52 or INP53. model.S(601,1796) curated (PR #222)
- H2O + 1-phosphatidyl-1D-myo-inositol 3,5-bisphosphate (1-18:1, 2-16:1) => 2 H+ + phosphate + 1-phosphatidyl-1D-myo-inositol 3-phosphate (1-18:1, 2-16:1) in the cytoplasm. PI 3,5-P2 phosphatase (1-18:1, 2-16:1), cytoplasm, encoded by INP52 or INP53. model.S(601,1861) curated (PR #222)
- H2O + 1-phosphatidyl-1D-myo-inositol 3-phosphate (1-18:1, 2-16:1) => 2 H+ + phosphate + 1-phosphatidyl-1D-myo-inositol (1-18:1, 2-16:1) in the cytoplasm. PI 3-P phosphatase (1-18:1, 2-16:1), cytoplasm, encoded by YMR1 or INP52 or INP53. model.S(601,1797) curated (PR #222)
- H2O + 1-phosphatidyl-1D-myo-inositol 3,5-bisphosphate (1-16:0, 2-18:1) => 2 H+ + phosphate + 1-phosphatidyl-1D-myo-inositol 3-phosphate (1-16:0, 2-18:1) in the cytoplasm. PI 3,5-P2 phosphatase (1-16:0, 2-18:1), cytoplasm, encoded by INP52 or INP53. model.S(601,1862) curated (PR #222)
- H2O + 1-phosphatidyl-1D-myo-inositol 3-phosphate (1-16:0, 2-18:1) => 2 H+ + phosphate + 1-phosphatidyl-1D-myo-inositol (1-16:0, 2-18:1) in the cytoplasm. PI 3-P phosphatase (1-16:0, 2-18:1), cytoplasm, encoded by YMR1 or INP52 or INP53. model.S(601,1798) curated (PR #222)
- H2O + 1-phosphatidyl-1D-myo-inositol 3,5-bisphosphate (1-16:1, 2-18:1) => 2 H+ + phosphate + 1-phosphatidyl-1D-myo-inositol 3-phosphate (1-16:1, 2-18:1) in the cytoplasm. PI 3,5-P2 phosphatase (1-16:1, 2-18:1), cytoplasm, encoded by INP52 or INP53. model.S(601,1863) curated (PR #222)
- H2O + 1-phosphatidyl-1D-myo-inositol 3-phosphate (1-16:1, 2-18:1) => 2 H+ + phosphate + 1-phosphatidyl-1D-myo-inositol (1-16:1, 2-18:1) in the cytoplasm. PI 3-P phosphatase (1-16:1, 2-18:1), cytoplasm, encoded by YMR1 or INP52 or INP53. model.S(601,1799) curated (PR #222)
- H2O + 1-phosphatidyl-1D-myo-inositol 3,5-bisphosphate (1-18:0, 2-18:1) => 2 H+ + phosphate + 1-phosphatidyl-1D-myo-inositol 3-phosphate (1-18:0, 2-18:1) in the cytoplasm. PI 3,5-P2 phosphatase (1-18:0, 2-18:1), cytoplasm, encoded by INP52 or INP53. model.S(601,1864) curated (PR #222)
- H2O + 1-phosphatidyl-1D-myo-inositol 3-phosphate (1-18:0, 2-18:1) => 2 H+ + phosphate + 1-phosphatidyl-1D-myo-inositol (1-18:0, 2-18:1) in the cytoplasm. PI 3-P phosphatase (1-18:0, 2-18:1), cytoplasm, encoded by YMR1 or INP52 or INP53. model.S(601,1800) curated (PR #222)
- H2O + 1-phosphatidyl-1D-myo-inositol 3,5-bisphosphate (1-18:1, 2-18:1) => 2 H+ + phosphate + 1-phosphatidyl-1D-myo-inositol 3-phosphate (1-18:1, 2-18:1) in the cytoplasm. PI 3,5-P2 phosphatase (1-18:1, 2-18:1), cytoplasm, encoded by INP52 or INP53. model.S(601,1865) curated (PR #222)
- H2O + 1-phosphatidyl-1D-myo-inositol 3-phosphate (1-18:1, 2-18:1) => 2 H+ + phosphate + 1-phosphatidyl-1D-myo-inositol (1-18:1, 2-18:1) in the cytoplasm. PI 3-P phosphatase (1-18:1, 2-18:1), cytoplasm, encoded by YMR1 or INP52 or INP53. model.S(601,1801) curated (PR #222)
- 1-phosphatidyl-1D-myo-inositol 4,5-bisphosphate (1-16:0, 2-16:1) + H2O => 2 H+ + 1-phosphatidyl-1D-myo-inositol 4-phosphate (1-16:0, 2-16:1) + phosphate in the cytoplasm. PI 4,5-P2 phosphatase (1-16:0, 2-16:1), cell envelope, encoded by INP51 or INP52 or INP53. model.S(600,1866) curated (PR #222)
- 1-phosphatidyl-1D-myo-inositol 4-phosphate (1-16:0, 2-16:1) + H2O => 2 H+ + 1-phosphatidyl-1D-myo-inositol (1-16:0, 2-16:1) + phosphate in the cytoplasm. PI 4-P phosphatase (1-16:0, 2-16:1), cell envelope, encoded by INP52 or INP53. model.S(600,1818) curated (PR #222)
- 1-phosphatidyl-1D-myo-inositol 4,5-bisphosphate (1-16:1, 2-16:1) + H2O => 2 H+ + 1-phosphatidyl-1D-myo-inositol 4-phosphate (1-16:1, 2-16:1) + phosphate in the cytoplasm. PI 4,5-P2 phosphatase (1-16:1, 2-16:1), cell envelope, encoded by INP51 or INP52 or INP53. model.S(600,1867) curated (PR #222)
- 1-phosphatidyl-1D-myo-inositol 4-phosphate (1-16:1, 2-16:1) + H2O => 2 H+ + 1-phosphatidyl-1D-myo-inositol (1-16:1, 2-16:1) + phosphate in the cytoplasm. PI 4-P phosphatase (1-16:1, 2-16:1), cell envelope, encoded by INP52 or INP53. model.S(600,1819) curated (PR #222)
- 1-phosphatidyl-1D-myo-inositol 4,5-bisphosphate (1-18:0, 2-16:1) + H2O => 2 H+ + 1-phosphatidyl-1D-myo-inositol 4-phosphate (1-18:0, 2-16:1) + phosphate in the cytoplasm. PI 4,5-P2 phosphatase (1-18:0, 2-16:1), cell envelope, encoded by INP51 or INP52 or INP53. model.S(600,1868) curated (PR #222)
- 1-phosphatidyl-1D-myo-inositol 4-phosphate (1-18:0, 2-16:1) + H2O => 2 H+ + 1-phosphatidyl-1D-myo-inositol (1-18:0, 2-16:1) + phosphate in the cytoplasm. PI 4-P phosphatase (1-18:0, 2-16:1), cell envelope, encoded by INP52 or INP53. model.S(600,1820) curated (PR #222)
- 1-phosphatidyl-1D-myo-inositol 4,5-bisphosphate (1-18:1, 2-16:1) + H2O => 2 H+ + 1-phosphatidyl-1D-myo-inositol 4-phosphate (1-18:1, 2-16:1) + phosphate in the cytoplasm. PI 4,5-P2 phosphatase (1-18:1, 2-16:1), cell envelope, encoded by INP51 or INP52 or INP53. model.S(600,1869) curated (PR #222)
- 1-phosphatidyl-1D-myo-inositol 4-phosphate (1-18:1, 2-16:1) + H2O => 2 H+ + 1-phosphatidyl-1D-myo-inositol (1-18:1, 2-16:1) + phosphate in the cytoplasm. PI 4-P phosphatase (1-18:1, 2-16:1), cell envelope, encoded by INP52 or INP53. model.S(600,1821) curated (PR #222)
- 1-phosphatidyl-1D-myo-inositol 4,5-bisphosphate (1-16:0, 2-18:1) + H2O => 2 H+ + 1-phosphatidyl-1D-myo-inositol 4-phosphate (1-16:0, 2-18:1) + phosphate in the cytoplasm. PI 4,5-P2 phosphatase (1-16:0, 2-18:1), cell envelope, encoded by INP51 or INP52 or INP53. model.S(600,1870) curated (PR #222)
- 1-phosphatidyl-1D-myo-inositol 4-phosphate (1-16:0, 2-18:1) + H2O => 2 H+ + 1-phosphatidyl-1D-myo-inositol (1-16:0, 2-18:1) + phosphate in the cytoplasm. PI 4-P phosphatase (1-16:0, 2-18:1), cell envelope, encoded by INP52 or INP53. model.S(600,1822) curated (PR #222)
- 1-phosphatidyl-1D-myo-inositol 4,5-bisphosphate (1-16:1, 2-18:1) + H2O => 2 H+ + 1-phosphatidyl-1D-myo-inositol 4-phosphate (1-16:1, 2-18:1) + phosphate in the cytoplasm. PI 4,5-P2 phosphatase (1-16:1, 2-18:1), cell envelope, encoded by INP51 or INP52 or INP53. model.S(600,1871) curated (PR #222)
- 1-phosphatidyl-1D-myo-inositol 4-phosphate (1-16:1, 2-18:1) + H2O => 2 H+ + 1-phosphatidyl-1D-myo-inositol (1-16:1, 2-18:1) + phosphate in the cytoplasm. PI 4-P phosphatase (1-16:1, 2-18:1), cell envelope, encoded by INP52 or INP53. model.S(600,1823) curated (PR #222)
- 1-phosphatidyl-1D-myo-inositol 4,5-bisphosphate (1-18:1, 2-18:1) + H2O => 2 H+ + 1-phosphatidyl-1D-myo-inositol 4-phosphate (1-18:1, 2-18:1) + phosphate in the cytoplasm. PI 4,5-P2 phosphatase (1-18:1, 2-18:1), cell envelope, encoded by INP51 or INP52 or INP53. model.S(600,1873) curated (PR #222)
- 1-phosphatidyl-1D-myo-inositol 4-phosphate (1-18:1, 2-18:1) + H2O => 2 H+ + 1-phosphatidyl-1D-myo-inositol (1-18:1, 2-18:1) + phosphate in the cytoplasm. PI 4-P phosphatase (1-18:1, 2-18:1), cell envelope, encoded by INP52 or INP53. model.S(600,1825) curated (PR #222)
- H2O + 1-phosphatidyl-1D-myo-inositol 4,5-bisphosphate (1-16:0, 2-16:1) => 2 H+ + phosphate + 1-phosphatidyl-1D-myo-inositol 4-phosphate (1-16:0, 2-16:1) in the cytoplasm. PI 4,5-P2 phosphatase (1-16:0, 2-16:1), cytoplasm, encoded by INP51 or INP52 or INP53. model.S(601,1874) curated (PR #222)
- H2O + 1-phosphatidyl-1D-myo-inositol 4-phosphate (1-16:0, 2-16:1) => 2 H+ + phosphate + 1-phosphatidyl-1D-myo-inositol (1-16:0, 2-16:1) in the cytoplasm. PI 4-P phosphatase (1-16:0, 2-16:1), cytoplasm, encoded by INP52 or INP53. model.S(601,1826) curated (PR #222)
- H2O + 1-phosphatidyl-1D-myo-inositol 4,5-bisphosphate (1-16:1, 2-16:1) => 2 H+ + phosphate + 1-phosphatidyl-1D-myo-inositol 4-phosphate (1-16:1, 2-16:1) in the cytoplasm. PI 4,5-P2 phosphatase (1-16:1, 2-16:1), cytoplasm, encoded by INP51 or INP52 or INP53. model.S(601,1875) curated (PR #222)
- H2O + 1-phosphatidyl-1D-myo-inositol 4-phosphate (1-16:1, 2-16:1) => 2 H+ + phosphate + 1-phosphatidyl-1D-myo-inositol (1-16:1, 2-16:1) in the cytoplasm. PI 4-P phosphatase (1-16:1, 2-16:1), cytoplasm, encoded by INP52 or INP53. model.S(601,1827) curated (PR #222)
- H2O + 1-phosphatidyl-1D-myo-inositol 4,5-bisphosphate (1-18:0, 2-16:1) => 2 H+ + phosphate + 1-phosphatidyl-1D-myo-inositol 4-phosphate (1-18:0, 2-16:1) in the cytoplasm. PI 4,5-P2 phosphatase (1-18:0, 2-16:1), cytoplasm, encoded by INP51 or INP52 or INP53. model.S(601,1876) curated (PR #222)
- H2O + 1-phosphatidyl-1D-myo-inositol 4-phosphate (1-18:0, 2-16:1) => 2 H+ + phosphate + 1-phosphatidyl-1D-myo-inositol (1-18:0, 2-16:1) in the cytoplasm. PI 4-P phosphatase (1-18:0, 2-16:1), cytoplasm, encoded by INP52 or INP53. model.S(601,1828) curated (PR #222)
- H2O + 1-phosphatidyl-1D-myo-inositol 4,5-bisphosphate (1-18:1, 2-16:1) => 2 H+ + phosphate + 1-phosphatidyl-1D-myo-inositol 4-phosphate (1-18:1, 2-16:1) in the cytoplasm. PI 4,5-P2 phosphatase (1-18:1, 2-16:1), cytoplasm, encoded by INP51 or INP52 or INP53. model.S(601,1877) curated (PR #222)
- H2O + 1-phosphatidyl-1D-myo-inositol 4-phosphate (1-18:1, 2-16:1) => 2 H+ + phosphate + 1-phosphatidyl-1D-myo-inositol (1-18:1, 2-16:1) in the cytoplasm. PI 4-P phosphatase (1-18:1, 2-16:1), cytoplasm, encoded by INP52 or INP53. model.S(601,1829) curated (PR #222)
- H2O + 1-phosphatidyl-1D-myo-inositol 4,5-bisphosphate (1-16:0, 2-18:1) => 2 H+ + phosphate + 1-phosphatidyl-1D-myo-inositol 4-phosphate (1-16:0, 2-18:1) in the cytoplasm. PI 4,5-P2 phosphatase (1-16:0, 2-18:1), cytoplasm, encoded by INP51 or INP52 or INP53. model.S(601,1878) curated (PR #222)
- H2O + 1-phosphatidyl-1D-myo-inositol 4-phosphate (1-16:0, 2-18:1) => 2 H+ + phosphate + 1-phosphatidyl-1D-myo-inositol (1-16:0, 2-18:1) in the cytoplasm. PI 4-P phosphatase (1-16:0, 2-18:1), cytoplasm, encoded by INP52 or INP53. model.S(601,1830) curated (PR #222)
- H2O + 1-phosphatidyl-1D-myo-inositol 4,5-bisphosphate (1-16:1, 2-18:1) => 2 H+ + phosphate + 1-phosphatidyl-1D-myo-inositol 4-phosphate (1-16:1, 2-18:1) in the cytoplasm. PI 4,5-P2 phosphatase (1-16:1, 2-18:1), cytoplasm, encoded by INP51 or INP52 or INP53. model.S(601,1879) curated (PR #222)
- H2O + 1-phosphatidyl-1D-myo-inositol 4-phosphate (1-16:1, 2-18:1) => 2 H+ + phosphate + 1-phosphatidyl-1D-myo-inositol (1-16:1, 2-18:1) in the cytoplasm. PI 4-P phosphatase (1-16:1, 2-18:1), cytoplasm, encoded by INP52 or INP53. model.S(601,1831) curated (PR #222)
- H2O + 1-phosphatidyl-1D-myo-inositol 4,5-bisphosphate (1-18:0, 2-18:1) => 2 H+ + phosphate + 1-phosphatidyl-1D-myo-inositol 4-phosphate (1-18:0, 2-18:1) in the cytoplasm. PI 4,5-P2 phosphatase (1-18:0, 2-18:1), cytoplasm, encoded by INP51 or INP52 or INP53. model.S(601,1880) curated (PR #222)
- H2O + 1-phosphatidyl-1D-myo-inositol 4-phosphate (1-18:0, 2-18:1) => 2 H+ + phosphate + 1-phosphatidyl-1D-myo-inositol (1-18:0, 2-18:1) in the cytoplasm. PI 4-P phosphatase (1-18:0, 2-18:1), cytoplasm, encoded by INP52 or INP53. model.S(601,1832) curated (PR #222)
- H2O + 1-phosphatidyl-1D-myo-inositol 4,5-bisphosphate (1-18:1, 2-18:1) => 2 H+ + phosphate + 1-phosphatidyl-1D-myo-inositol 4-phosphate (1-18:1, 2-18:1) in the cytoplasm. PI 4,5-P2 phosphatase (1-18:1, 2-18:1), cytoplasm, encoded by INP51 or INP52 or INP53. model.S(601,1881) curated (PR #222)
- H2O + 1-phosphatidyl-1D-myo-inositol 4-phosphate (1-18:1, 2-18:1) => 2 H+ + phosphate + 1-phosphatidyl-1D-myo-inositol (1-18:1, 2-18:1) in the cytoplasm. PI 4-P phosphatase (1-18:1, 2-18:1), cytoplasm, encoded by INP52 or INP53. model.S(601,1833) curated (PR #222)
- H+ + ATP + 1-phosphatidyl-1D-myo-inositol 4-phosphate (1-18:0, 2-18:1) => ADP + 1-phosphatidyl-1D-myo-inositol 4,5-bisphosphate (1-18:0, 2-18:1) in the cytoplasm. PI 4-P 5-kinase (1-18:0, 2-18:1), cell envelope, encoded by MSS4. model.S(600,1558) curated (PR #222)
- 1-phosphatidyl-1D-myo-inositol 4,5-bisphosphate (1-18:0, 2-18:1) + H2O => 2 H+ + 1-phosphatidyl-1D-myo-inositol 4-phosphate (1-18:0, 2-18:1) + phosphate in the cytoplasm. PI 4,5-P2 phosphatase (1-18:0, 2-18:1), cell envelope, encoded by INP51 or INP52 or INP53. model.S(600,1872) curated (PR #222)
- 1-phosphatidyl-1D-myo-inositol 4-phosphate (1-18:0, 2-18:1) + H2O => 2 H+ + 1-phosphatidyl-1D-myo-inositol (1-18:0, 2-18:1) + phosphate in the cytoplasm. PI 4-P phosphatase (1-18:0, 2-18:1), cell envelope, encoded by INP52 or INP53. model.S(600,1824) curated (PR #222)